Cardiolipin Biosynthesis CL(14:0/i-14:0/16:0/24:0) (SMP0277366)

Organism: Mus musculus
Category: Metabolite Pathway / Metabolic

Summary:
Cardiolipin (CL) is an important component of the inner mitochondrial membrane where it constitutes about 20% of the total lipid composition. It is essential for the optimal function of numerous enzymes that are involved in mitochondrial energy metabolism (Wikipedia). Cardiolipin biosynthesis occurs mainly in the mitochondria, but there also exists an alternative synthesis route for CDP-diacylglycerol that takes place in the endoplasmic reticulum. This second route may supplement this pathway. All membrane-localized enzymes are coloured dark green in the image. First, dihydroxyacetone phosphate (or glycerone phosphate) from glycolysis is used by the cytosolic enzyme glycerol-3-phosphate dehydrogenase [NAD(+)] to synthesize sn-glycerol 3-phosphate. Second, the mitochondrial outer membrane enzyme glycerol-3-phosphate acyltransferase esterifies an acyl-group to the sn-1 position of sn-glycerol 3-phosphate to form 1-acyl-sn-glycerol 3-phosphate (lysophosphatidic acid or LPA). Third, the enzyme 1-acyl-sn-glycerol-3-phosphate acyltransferase converts LPA into phosphatidic acid (PA or 1,2-diacyl-sn-glycerol 3-phosphate) by esterifying an acyl-group to the sn-2 position of the glycerol backbone. PA is then transferred to the inner mitochondrial membrane to continue cardiolipin synthesis. Fourth, magnesium-dependent phosphatidate cytidylyltransferase catalyzes the conversion of PA into CDP-diacylglycerol. Fifth, CDP-diacylglycerol--glycerol-3-phosphate 3-phosphatidyltransferase synthesizes phosphatidylglycerophosphate (PGP). Sixth, phosphatidylglycerophosphatase and protein-tyrosine phosphatase dephosphorylates PGP to form phosphatidylglycerol (PG). Last, cardiolipin synthase catalyzes the synthesis of cardiolipin by transferring a phosphatidyl group from a second CDP-diacylglycerol to PG. It requires a divalent metal cation cofactor.

References:
PMID 3027100, PMID 3755721, PMID 3015943, PMID 1721057, PMID 16682971, PMID 16141072